One subsystem of Model Exported from COBRA Toolbox (ashi198/GSMM_internship), a genome-scale metabolic model of an organism or community that the file does not name: 32 reactions and 24 genes.

1. glutamate racemase
   L-Glutamate <=> D-Glutamate  (unknownCompartment1)
   Genes: WP_235800516.1
   Note: Included by getKEGGModelForOrganism (using HMMs)

2. D-Alanine:2-oxoglutarate aminotransferase
   2-Oxoglutarate + D-Alanine <=> Pyruvate + D-Glutamate  (unknownCompartment1)
   Genes: WP_017107538.1
   Note: Included by getKEGGModelForOrganism (using HMMs)

3. D-serine ammonia-lyase
   D-Serine <=> Ammonia + Pyruvate  (unknownCompartment1)
   Genes: WP_102294825.1
   Note: Included by getKEGGModelForOrganism (using HMMs)

4. D-alanine:2-oxo acid aminotransferase
   Pyruvate + D-Amino acid <=> D-Alanine + 2-Oxo acid  (unknownCompartment1)
   Genes: WP_017107538.1
   Note: Included by getKEGGModelForOrganism (using HMMs)

5. alanine racemase
   L-Alanine <=> D-Alanine  (unknownCompartment1)
   Genes: WP_198592815.1 or WP_102298443.1
   Note: Included by getKEGGModelForOrganism (using HMMs)

6. D-alanine:D-alanine ligase (ADP-forming)
   ATP + 2 D-Alanine <=> ADP + Orthophosphate + D-Alanyl-D-alanine  (unknownCompartment1)
   Genes: WP_102298691.1
   Note: Included by getKEGGModelForOrganism (using HMMs)

7. D-Alanine:poly(ribitol phosphate) ligase (AMP-forming)
   ATP + D-Alanine + Poly(ribitol phosphate) <=> Diphosphate + AMP + O-D-Alanyl-poly(ribitol phosphate)  (unknownCompartment1)
   Genes: WP_102298739.1
   Note: Included by getKEGGModelForOrganism (using HMMs)

8. D-Ornithine:2-oxoglutarate aminotransferase
   2-Oxo acid + D-Ornithine <=> D-Amino acid + 5-Amino-2-oxopentanoic acid  (unknownCompartment1)
   Genes: WP_017107538.1
   Note: Included by getKEGGModelForOrganism (using HMMs)

9. D-Lysine:2-oxocarboxylate aminotransferase
   2-Oxo acid + D-Lysine <=> D-Amino acid + 6-Amino-2-oxohexanoate  (unknownCompartment1)
   Genes: WP_017107538.1
   Note: Included by getKEGGModelForOrganism (using HMMs)

10. D-Arginine:2-oxoglutarate aminotransferase
   2-Oxo acid + D-Arginine <=> D-Amino acid + 5-Guanidino-2-oxopentanoate  (unknownCompartment1)
   Genes: WP_017107538.1
   Note: Included by getKEGGModelForOrganism (using HMMs)

11. staphylopine:NADP+ oxidoreductase [(2S)-2-amino-4-{[(1R)-1-carboxy-2-(1H-imidazol-4-yl)ethyl]amino}butanoate]-forming
   H2O + NADP+ + Staphylopine <=> NADPH + Pyruvate + H+ + (2S)-2-Amino-4-{[(1R)-1-carboxy-2-(1H-imidazol-4-yl)ethyl]amino}butanoate  (unknownCompartment1)
   Genes: WP_099166166.1
   Note: Included by getKEGGModelForOrganism (using HMMs)

12. S-adenosyl-L-methionine:D-histidine N-[(3S)-3-amino-3-carboxypropyl]-transferase
   S-Adenosyl-L-methionine + D-Histidine <=> 5'-Methylthioadenosine + (2S)-2-Amino-4-{[(1R)-1-carboxy-2-(1H-imidazol-4-yl)ethyl]amino}butanoate  (unknownCompartment1)
   Genes: WP_099166167.1
   Note: Included by getKEGGModelForOrganism (using HMMs)

13. D-Glutamine amidohydrolase
   H2O + D-Glutamine <=> Ammonia + D-Glutamate  (unknownCompartment1)
   Genes: WP_102299497.1
   Note: Included by getKEGGModelForOrganism (using HMMs)

14. D-Phenylalanine:2-oxoglutarate aminotransferase
   2-Oxoglutarate + D-Phenylalanine <=> Phenylpyruvate + D-Glutamate  (unknownCompartment1)
   Genes: WP_017107538.1
   Note: Included by getKEGGModelForOrganism (using HMMs)

15. D-phenylalanine:quinone oxidoreductase (deaminating)
   H2O + D-Phenylalanine + Quinone <=> Ammonia + Phenylpyruvate + Hydroquinone (C15603)  (unknownCompartment1)
   Genes: WP_102295782.1
   Note: Included by getKEGGModelForOrganism (using HMMs)

16. UDP-N-acetylmuramoyl-L-alanine:D-glutamate ligase(ADP-forming)
   ATP + D-Glutamate + UDP-N-acetylmuramoyl-L-alanine <=> ADP + Orthophosphate + UDP-N-acetylmuramoyl-L-alanyl-D-glutamate  (unknownCompartment1)
   Genes: WP_102298445.1
   Note: Included by getKEGGModelForOrganism (using HMMs)

17. aspartate racemase
   L-Aspartate <=> D-Aspartate  (unknownCompartment1)
   Genes: WP_102299177.1
   Note: Included by getKEGGModelForOrganism (using HMMs)

18. arginine racemase
   L-Arginine <=> D-Arginine  (unknownCompartment1)
   Genes: WP_102299177.1
   Note: Included by getKEGGModelForOrganism (using HMMs)

19. D-Arginine amidinohydrolase
   H2O + D-Arginine <=> Urea + D-Ornithine  (unknownCompartment1)
   Genes: WP_099165449.1
   Note: Included by getKEGGModelForOrganism (using HMMs)

20. ornithine racemase
   L-Ornithine <=> D-Ornithine  (unknownCompartment1)
   Genes: WP_102299177.1
   Note: Included by getKEGGModelForOrganism (using HMMs)

21. D-ornithine carboxy-lyase
   D-Ornithine <=> CO2 + Putrescine  (unknownCompartment1)
   Genes: WP_009848209.1
   Note: Included by getKEGGModelForOrganism (using HMMs)

22. glutamine racemase
   L-Glutamine <=> D-Glutamine  (unknownCompartment1)
   Genes: WP_102299177.1
   Note: Included by getKEGGModelForOrganism (using HMMs)

23. serine racemase
   L-Serine <=> D-Serine  (unknownCompartment1)
   Genes: WP_102299177.1
   Note: Included by getKEGGModelForOrganism (using HMMs)

24. cysteine racemase
   L-Cysteine <=> D-Cysteine  (unknownCompartment1)
   Genes: WP_102299177.1
   Note: Included by getKEGGModelForOrganism (using HMMs)

25. LL-2,6-Diaminoheptanedioate 2-epimerase
   LL-2,6-Diaminoheptanedioate <=> meso-2,6-Diaminoheptanedioate  (unknownCompartment1)
   Genes: WP_017104749.1
   Note: Included by getKEGGModelForOrganism (using HMMs)

26. meso-2,6-diaminoheptanedioate carboxy-lyase (L-lysine-forming)
   meso-2,6-Diaminoheptanedioate <=> CO2 + L-Lysine  (unknownCompartment1)
   Genes: WP_017106798.1 or WP_235800407.1 or WP_009848209.1
   Note: Included by getKEGGModelForOrganism (using HMMs)

27. lysine racemase
   L-Lysine <=> D-Lysine  (unknownCompartment1)
   Genes: WP_102299177.1
   Note: Included by getKEGGModelForOrganism (using HMMs)

28. D-lysine carboxy-lyase
   D-Lysine <=> CO2 + Cadaverine  (unknownCompartment1)
   Genes: WP_009848209.1
   Note: Included by getKEGGModelForOrganism (using HMMs)

29. D-threonine acetaldehyde-lyase (glycine-forming)
   D-Threonine <=> Glycine + Acetaldehyde  (unknownCompartment1)
   Genes: WP_102299921.1
   Note: Included by getKEGGModelForOrganism (using HMMs)

30. cis-4-hydroxy-D-proline:acceptor oxidoreductase
   Acceptor + cis-4-Hydroxy-D-proline <=> Reduced acceptor + 1-Pyrroline-4-hydroxy-2-carboxylate  (unknownCompartment1)
   Genes: WP_102295782.1
   Note: Included by getKEGGModelForOrganism (using HMMs)

31. 1-pyrroline-4-hydroxy-2-carboxylate aminohydrolase (decyclizing)
   H2O + 1-Pyrroline-4-hydroxy-2-carboxylate <=> Ammonia + 2,5-Dioxopentanoate  (unknownCompartment1)
   Genes: WP_029223468.1
   Note: Included by getKEGGModelForOrganism (using HMMs)

32. 2,5-dioxopentanoate:NADP+ 5-oxidoreductase
   H2O + NADP+ + 2,5-Dioxopentanoate <=> NADPH + 2-Oxoglutarate + H+  (unknownCompartment1)
   Genes: WP_102296976.1 or WP_102298609.1 or WP_102300153.1 or WP_004730413.1
   Note: Included by getKEGGModelForOrganism (using HMMs)

Genes: WP_102294825.1, WP_235800516.1, WP_102296976.1, WP_102298609.1, WP_102300153.1, WP_004730413.1, WP_198592815.1, WP_102298443.1, WP_017106798.1, WP_235800407.1, WP_009848209.1, WP_102299177.1, WP_017107538.1, WP_102298691.1, WP_102295782.1, WP_102299497.1, WP_029223468.1, WP_099165449.1, WP_102298739.1, WP_017104749.1, WP_102298445.1, WP_102299921.1, WP_099166166.1, WP_099166167.1

Subsystem: D-Amino acid metabolism